Model Exported from COBRA Toolbox (emilpaulitz/PCM): MetaCyc:vitamin E biosynthesis (tocopherols)
Organism: an organism or community that the file does not name
12 reactions and 5 genes.

reaction | equation | compartment | EC | gene rule | PMID
4-hydroxyphenylpyruvate:oxygen oxidoreductase (hydroxylating,decarboxylating); 1.13.11.27 | O2, oxygen + 3-(4-Hydroxyphenyl)pyruvate + 7.53333 prot_P93836 → Homogentisate + CO2, carbon dioxide | chloroplast | 1.13.11.27 | At1g06570 | -
phytyl-diphosphate:homogentisate phytyltransferase (decarboxylating) | Homogentisate + [PR010401] Phytyl_diphosphate + 5.83112 prot_Q8VWJ1 → Diphosphate, Pyrophosphate + 2-Methyl-6-phytylquinol + CO2, carbon dioxide | chloroplast | 2.5.1.115 | At2g18950 | -
S-adenosyl-L-methionine:2-methyl-6-phytyl-1,4-benzoquinol C3-methyltransferase | 2-Methyl-6-phytylquinol + S-Adenosylmethionine + 0.150496 prot_Q9LY74 → H+, proton + 2,3-Dimethyl-5-phytylquinol + Adenosylhomocysteine | chloroplast | 2.1.1.295 | At3g63410 | -
S-adenosyl-L-methionine:2-methyl-6-phytyl-1,4-benzoquinol C3-methyltransferase (reversible) | H+, proton + 2,3-Dimethyl-5-phytylquinol + Adenosylhomocysteine + 0.194986 prot_Q9LY74 → 2-Methyl-6-phytylquinol + S-Adenosylmethionine | chloroplast | 2.1.1.295 | At3g63410 | -
delta-tocopherol lyase (decyclizing) | 2-Methyl-6-phytylquinol + 0.625611 prot_Q94FY7 → delta-Tocopherol | chloroplast | 5.5.1.24 | At4g32770 | -
delta-tocopherol lyase (decyclizing) (reversible) | delta-Tocopherol + 0.754851 prot_Q94FY7 → 2-Methyl-6-phytylquinol | chloroplast | 5.5.1.24 | At4g32770 | -
S-adenosyl-L-methionine:delta-tocopherol 5-O-methyltransferase | delta-Tocopherol + S-Adenosylmethionine + 352546 prot_Q9ZSK1 → H+, proton + beta-Tocopherol + Adenosylhomocysteine | chloroplast | 2.1.1.95 | At1g64970 | -
(reversible) | H+, proton + alpha-Tocopherol + Adenosylhomocysteine + 0.447201 prot_standard → beta-Tocopherol + S-Adenosylmethionine | chloroplast | - | - | -
rxn07339 | beta-Tocopherol + S-Adenosylmethionine + 0.447201 prot_standard → H+, proton + alpha-Tocopherol + Adenosylhomocysteine | chloroplast | - | - | -
S-adenosyl-L-methionine:gamma-tocopherol 5-O-methyltransferase | gamma-Tocopherol + S-Adenosylmethionine + 3525.46 prot_Q9ZSK1 → H+, proton + alpha-Tocopherol + Adenosylhomocysteine | chloroplast | 2.1.1.95 | At1g64970 | -
gamma-tocopherol lyase (decyclizing) | 2,3-Dimethyl-5-phytylquinol + 0.506237 prot_Q94FY7 → gamma-Tocopherol | chloroplast | 5.5.1.24 | At4g32770 | -
gamma-tocopherol lyase (decyclizing) (reversible) | gamma-Tocopherol + 0.677927 prot_Q94FY7 → 2,3-Dimethyl-5-phytylquinol | chloroplast | 5.5.1.24 | At4g32770 | -